L-tyrosine degradation I in an organism or community that the file does not name
Subsystem of P_copri_DSM18205 (cumbof/muODE), a genome-scale metabolic model of an organism or community that the file does not name. It holds 12 reactions and 2 genes.

1. methionine aminotransferase, EC 2.6.1.1, 2.6.1.57, 2.6.1.5, 2.6.1.27
   L-Tyrosine + 4-methylthio 2-oxobutyrate <=> L-Methionine + p-hydroxyphenylpyruvate  (cytosol)
   Genes: NZ_GG662007_1_258 or NZ_GG662011_1_43

2. 2-keto-4-methylthiobutyrate transamination, EC 2.6.1.1, 2.6.1.57, 2.6.1.27
   L-Glutamate + 4-methylthio 2-oxobutyrate <=> 2-Oxoglutarate + L-Methionine  (cytosol)
   Genes: NZ_GG662007_1_258 or NZ_GG662011_1_43
   KEGG R07396; MetaNetX MNXR95923

3. L-Aspartate:2-oxoglutarate aminotransferase, EC 2.6.1.1, 2.6.1.57, 2.6.1.27
   2-Oxoglutarate + L-Aspartate <=> L-Glutamate + Oxaloacetate  (cytosol)
   Genes: NZ_GG662007_1_258 or NZ_GG662011_1_43
   KEGG R00355; MetaNetX MNXR96079

4. L-Tryptophan:2-oxoglutarate aminotransferase, EC 2.6.1.1, 2.6.1.57, 2.6.1.27
   2-Oxoglutarate + L-Tryptophan <=> L-Glutamate + Indolepyruvate  (cytosol)
   Genes: NZ_GG662007_1_258 or NZ_GG662011_1_43
   KEGG R00684; MetaNetX MNXR104947

5. L-Phenylalanine:2-oxoglutarate aminotransferase, EC 2.6.1.1, 2.6.1.57, 2.6.1.27
   2-Oxoglutarate + L-Phenylalanine <=> L-Glutamate + Phenylpyruvate  (cytosol)
   Genes: NZ_GG662007_1_258 or NZ_GG662011_1_43
   MetaNetX MNXR102631

6. L-Tyrosine:2-oxoglutarate aminotransferase, EC 2.6.1.1, 2.6.1.57, 2.6.1.27
   2-Oxoglutarate + L-Tyrosine <=> L-Glutamate + p-hydroxyphenylpyruvate  (cytosol)
   Genes: NZ_GG662007_1_258 or NZ_GG662011_1_43
   KEGG R00734; MetaNetX MNXR105000

7. L-Cysteine:2-oxoglutarate aminotransferase, EC 2.6.1.1, 2.6.1.57, 2.6.1.27
   2-Oxoglutarate + L-Cysteine <=> L-Glutamate + Mercaptopyruvate  (cytosol)
   Genes: NZ_GG662007_1_258 or NZ_GG662011_1_43
   KEGG R00895, R00896; MetaNetX MNXR96990

8. L-Cysteate:2-oxoglutarate aminotransferase, EC 2.6.1.1, 2.6.1.57, 2.6.1.27
   2-Oxoglutarate + L-Cysteate <=> L-Glutamate + 3-Sulfopyruvate  (cytosol)
   Genes: NZ_GG662007_1_258 or NZ_GG662011_1_43
   KEGG R02433; MetaNetX MNXR95161

9. 3-Sulfino-L-alanine:2-oxoglutarate aminotransferase, EC 2.6.1.1, 2.6.1.57, 2.6.1.27
   2-Oxoglutarate + 3-Sulfinoalanine <=> L-Glutamate + 3-Sulfinopyruvate  (cytosol)
   Genes: NZ_GG662007_1_258 or NZ_GG662011_1_43
   KEGG R02619; MetaNetX MNXR107620

10. 5-Hydroxy-L-tryptophan:2-oxoglutarate aminotransferase, EC 2.6.1.1, 2.6.1.57, 2.6.1.27
   2-Oxoglutarate + 5-Hydroxy-L-tryptophan <=> L-Glutamate + 5-Hydroxyindolepyruvate  (cytosol)
   Genes: NZ_GG662007_1_258 or NZ_GG662011_1_43
   MetaNetX MNXR107675

11. L-erythro-4-Hydroxyglutamate:2-oxoglutarate aminotransferase, EC 2.6.1.1, 2.6.1.57, 2.6.1.27
   2-Oxoglutarate + (2S,4R)-2-amino-4-hydroxypentanedioate <=> L-Glutamate + (2R)-2-hydroxy-4-oxopentanedioate  (cytosol)
   Genes: NZ_GG662007_1_258 or NZ_GG662011_1_43

12. L-arogenate:2-oxoglutarate aminotransferase, EC 2.6.1.1, 2.6.1.57, 2.6.1.27
   Oxaloacetate + Pretyrosine <=> L-Aspartate + Prephenate  (cytosol)
   Genes: NZ_GG662007_1_258 or NZ_GG662011_1_43
   KEGG R01731; MetaNetX MNXR107146

Genes: NZ_GG662007_1_258, NZ_GG662011_1_43